De Novo Triacylglycerol Biosynthesis TG(22:0/17:0/i-18:0) (SMP0109856, PW110899)

Organism: Bos taurus
Category: Metabolic
Propagated by homology from PW037036

Steps
1. NADH + Dihydroxyacetone phosphate + Hydrogen Ion => NAD + Glycerol 3-phosphate; catalysed by Glycerol-3-phosphate dehydrogenase [NAD(+)], cytoplasmic (GPD1)
2. Docosanoyl-CoA + Glycerol 3-phosphate => Coenzyme A + LPA(22:0/0:0); catalysed by Dihydroxyacetone phosphate acyltransferase (GNPAT)
3. Transport: LPA(22:0/0:0) [Mitochondrial Outer Membrane] => LPA(22:0/0:0) [Endoplasmic Reticulum Membrane]
4. Heptadecanoyl-CoA + LPA(22:0/0:0) => Coenzyme A + PA(22:0/17:0); catalysed by 1-acyl-sn-glycerol-3-phosphate acyltransferase alpha (AGPAT1)
5. Water + PA(22:0/17:0) => Phosphate + DG(22:0/17:0/0:0); catalysed by Lipin 1 (LPIN1)
6. Isooctadecanoyl-CoA + DG(22:0/17:0/0:0) => Coenzyme A + TG(22:0/17:0/i-18:0); catalysed by Diacylglycerol O-acyltransferase 1 (DGAT1)

Linked pathways
Glycolysis via Dihydroxyacetone phosphate

Proteins
Glycerol-3-phosphate dehydrogenase [NAD(+)], cytoplasmic (GPD1, Q5EA88); Dihydroxyacetone phosphate acyltransferase (GNPAT, A4IF87); Lipin 1 (LPIN1, E1BPE8); Diacylglycerol O-acyltransferase 1 (DGAT1, Q8MK44); 1-acyl-sn-glycerol-3-phosphate acyltransferase alpha (AGPAT1, Q95JH2)

Metabolites
Coenzyme A; DG(22:0/17:0/0:0); Dihydroxyacetone phosphate; Docosanoyl-CoA; Glycerol 3-phosphate; Heptadecanoyl-CoA; Hydrogen Ion; Isooctadecanoyl-CoA; LPA(22:0/0:0); NAD; NADH; PA(22:0/17:0); Phosphate; TG(22:0/17:0/i-18:0); Water

Description
A triglyceride (TG, triacylglycerol, TAG, or triacylglyceride) is an ester derived from glycerol and three fatty acids. Triglycerides are the main constituents of body fat in humans and other animals, as well as vegetable fat. They are also present in the blood to enable the bidirectional transference of adipose fat and blood glucose from the liver, and are a major component of human skin oils (Wikipedia). De novo biosynthesis of triglycerides is also known as the phosphatidic acid pathway, and it is mainly associated with the liver and adipose tissue. All membrane-localized enzymes are coloured dark green in the image. First, dihydroxyacetone phosphate (or glycerone phosphate) from glycolysis is used by the cytosolic enzyme glycerol-3-phosphate dehydrogenase [NAD(+)] to synthesize sn-glycerol 3-phosphate. Second, the mitochondrial outer membrane enzyme glycerol-3-phosphate acyltransferase esterifies an acyl-group to the sn-1 position of sn-glycerol 3-phosphate to form 1-acyl-sn-glycerol 3-phosphate (lysophosphatidic acid or LPA). The next three steps are localized to the endoplasmic reticulum membrane. The enzyme 1-acyl-sn-glycerol-3-phosphate acyltransferase converts LPA into phosphatidic acid (1,2-diacyl-sn-glycerol 3-phosphate) by esterifying an acyl-group to the sn-2 position of the glycerol backbone. Next, magnesium-dependent phosphatidate phosphatase catalyzes the conversion of phosphatidic acid into diacylglycerol. Last, the enzyme diacylglycerol O-acyltransferase synthesizes triacylglycerol from diacylglycerol and a fatty acyl-CoA.

References
PMID 8944226